Pathway: Biosynthesis of cofactors - Dyadobacter chenhuakuii
KEGG pathway dyc01240
Organism: Dyadobacter chenhuakuii (Prokaryotes > Bacteria > Bacteroidota > Dyadobacter)
Projected from a reference pathway through KEGG orthologs, so not all of it need apply to this organism.
Class: Pathway map

Heme biosynthesis, plants and bacteria, glutamate => heme (module M00121, complete in this genome)
1. L-Glutamate => L-Glutamyl-tRNA(Glu). tRNA(Glu) + L-Glutamate + ATP <=> L-Glutamyl-tRNA(Glu) + Diphosphate + AMP (R05578, EC 6.1.1.17). Catalysed by glutamyl-tRNA synthetase: gltX (NFI80_15805).
2. L-Glutamyl-tRNA(Glu) => (S)-4-Amino-5-oxopentanoate. L-Glutamyl-tRNA(Glu) + NADPH + H+ <=> (S)-4-Amino-5-oxopentanoate + tRNA(Glu) + NADP+ (R04109, EC 1.2.1.70). Catalysed by glutamyl-tRNA reductase: hemA (NFI80_00460), hemA (NFI80_02985).
3. (S)-4-Amino-5-oxopentanoate => 5-Aminolevulinate. 5-Aminolevulinate <=> (S)-4-Amino-5-oxopentanoate (R02272, EC 5.4.3.8). Catalysed by glutamate-1-semialdehyde 2,1-aminomutase: hemL (NFI80_06985).
4. 5-Aminolevulinate => Porphobilinogen. 2 5-Aminolevulinate <=> Porphobilinogen + 2 H2O (R00036, EC 4.2.1.24). Catalysed by porphobilinogen synthase: hemB (NFI80_19200).
5. Porphobilinogen => Hydroxymethylbilane. 4 Porphobilinogen + H2O <=> Hydroxymethylbilane + 4 Ammonia (R00084, EC 2.5.1.61). Catalysed by hydroxymethylbilane synthase: hemC (NFI80_21150).
6. Hydroxymethylbilane => Uroporphyrinogen III. Hydroxymethylbilane <=> Uroporphyrinogen III + H2O (R03165, EC 4.2.1.75). Catalysed by uroporphyrinogen-III synthase: NFI80_22900.
7. Uroporphyrinogen III => Coproporphyrinogen III. Uroporphyrinogen III <=> Coproporphyrinogen III + 4 CO2 (R03197, EC 4.1.1.37). Catalysed by uroporphyrinogen decarboxylase: hemE (NFI80_20350).
8. Coproporphyrinogen III => Protoporphyrinogen IX. Coproporphyrinogen III + Oxygen <=> Protoporphyrinogen IX + 2 CO2 + 2 H2O (R03220, EC 1.3.3.3). Catalysed by coproporphyrinogen III oxidase: hemF (NFI80_03545). Alternatively: Coproporphyrinogen III + 2 S-Adenosyl-L-methionine <=> Protoporphyrinogen IX + 2 CO2 + 2 L-Methionine + 2 5'-Deoxyadenosine (R06895, EC 1.3.98.3). Catalysed by oxygen-independent coproporphyrinogen III oxidase: hemN (NFI80_01660).
9. Protoporphyrinogen IX => Protoporphyrin. Protoporphyrinogen IX + 3 Acceptor <=> Protoporphyrin + 3 Reduced acceptor (R12605, EC 1.3.99.-). Catalysed by protoporphyrinogen IX oxidase: NFI80_18635.
10. Protoporphyrin => Heme. Protoporphyrin + Fe2+ <=> Heme + 2 H+ (R00310, EC 4.98.1.1). Catalysed by protoporphyrin/coproporphyrin ferrochelatase: hemH (NFI80_15060).

Tetrahydrofolate biosynthesis, GTP => THF (module M00126, complete in this genome)
1. GTP => Formamidopyrimidine nucleoside triphosphate. GTP + H2O <=> Formamidopyrimidine nucleoside triphosphate (R00428, EC 3.5.4.16). Catalysed by GTP cyclohydrolase IA: folE (NFI80_05410).
2. Formamidopyrimidine nucleoside triphosphate => 2,5-Diaminopyrimidine nucleoside triphosphate. Formamidopyrimidine nucleoside triphosphate + H2O <=> 2,5-Diaminopyrimidine nucleoside triphosphate + Formate (R05046, EC 3.5.4.16). Catalysed by GTP cyclohydrolase IA: folE.
3. 2,5-Diaminopyrimidine nucleoside triphosphate <=> 2,5-Diamino-6-(5'-triphosphoryl-3',4'-trihydroxy-2'-oxopentyl)-amino-4-oxopyrimidine (R05048, EC 3.5.4.16). Catalysed by GTP cyclohydrolase IA: folE.
4. 2,5-Diamino-6-(5'-triphosphoryl-3',4'-trihydroxy-2'-oxopentyl)-amino-4-oxopyrimidine => 7,8-Dihydroneopterin 3'-triphosphate. 7,8-Dihydroneopterin 3'-triphosphate + H2O <=> 2,5-Diamino-6-(5'-triphosphoryl-3',4'-trihydroxy-2'-oxopentyl)-amino-4-oxopyrimidine (R04639, EC 3.5.4.16). Catalysed by GTP cyclohydrolase IA: folE.
5. 7,8-Dihydroneopterin 3'-triphosphate => Dihydroneopterin phosphate. Reaction R04638. No gene is listed for this step.
6. Dihydroneopterin phosphate => 7,8-Dihydroneopterin. Reaction R04621. No gene is listed for this step.
  Alternative to steps 5-6: 7,8-Dihydroneopterin 3'-triphosphate => 7,8-Dihydroneopterin. 7,8-Dihydroneopterin 3'-triphosphate + 3 H2O <=> 7,8-Dihydroneopterin + 3 Orthophosphate (R04620, EC 3.1.3.1). Catalysed by alkaline phosphatase: NFI80_08325.
7. 7,8-Dihydroneopterin => 6-(Hydroxymethyl)-7,8-dihydropterin. 7,8-Dihydroneopterin <=> Glycolaldehyde + 6-(Hydroxymethyl)-7,8-dihydropterin (R03504, EC 4.1.2.25). Catalysed by 7,8-dihydroneopterin aldolase/epimerase/oxygenase: folB (NFI80_23015).
8. 6-(Hydroxymethyl)-7,8-dihydropterin => 6-Hydroxymethyl-7,8-dihydropterin diphosphate. ATP + 6-(Hydroxymethyl)-7,8-dihydropterin <=> AMP + 6-Hydroxymethyl-7,8-dihydropterin diphosphate (R03503, EC 2.7.6.3). Catalysed by 2-amino-4-hydroxy-6-hydroxymethyldihydropteridine diphosphokinase: folK (NFI80_19490).
9. From the product of step 7: 6-(Hydroxymethyl)-7,8-dihydropterin => Dihydropteroate. 6-(Hydroxymethyl)-7,8-dihydropterin + 4-Aminobenzoate <=> Dihydropteroate + H2O (R03066, EC 2.5.1.15). Catalysed by dihydropteroate synthase: folP (NFI80_10090).
10. From the product of step 8: 6-Hydroxymethyl-7,8-dihydropterin diphosphate => Dihydropteroate. 6-Hydroxymethyl-7,8-dihydropterin diphosphate + 4-Aminobenzoate <=> Diphosphate + Dihydropteroate (R03067, EC 2.5.1.15). Catalysed by dihydropteroate synthase: folP.
11. Dihydropteroate => Dihydrofolate. ATP + Dihydropteroate + L-Glutamate <=> ADP + Orthophosphate + Dihydrofolate (R02237, EC 6.3.2.12, 6.3.2.17). Catalysed by dihydrofolate synthase / folylpolyglutamate synthase: NFI80_06525.
12. Dihydrofolate <=> Tetrahydrofolate. Tetrahydrofolate + NAD+ <=> Dihydrofolate + NADH + H+ (R00936, EC 1.5.1.3). Catalysed by dihydrofolate reductase: NFI80_13135, NFI80_15840. Alternatively: Tetrahydrofolate + NADP+ <=> Dihydrofolate + NADPH + H+ (R00939, EC 1.5.1.3). Catalysed by dihydrofolate reductase: NFI80_13135, NFI80_15840.

Pyrimidine ribonucleotide biosynthesis, UMP => UDP/UTP,CDP/CTP (module M00052, complete in this genome)
1. UMP <=> UDP. ATP + UMP <=> ADP + UDP (R00158, EC 2.7.4.22). Catalysed by uridylate kinase: pyrH (NFI80_22490).
2. UDP <=> UTP. ATP + UDP <=> ADP + UTP (R00156, EC 2.7.4.6). Catalysed by nucleoside-diphosphate kinase: NFI80_15240.
3. UTP => CTP. ATP + UTP + Ammonia <=> ADP + Orthophosphate + CTP (R00571, EC 6.3.4.2). Catalysed by CTP synthase: NFI80_07000. Alternatively: ATP + UTP + L-Glutamine + H2O <=> ADP + Orthophosphate + CTP + L-Glutamate (R00573, EC 6.3.4.2). Catalysed by CTP synthase: NFI80_07000.
4. CTP <=> CDP. ATP + CDP <=> ADP + CTP (R00570, EC 2.7.4.6). Catalysed by nucleoside-diphosphate kinase: NFI80_15240.

NAD biosynthesis, aspartate => quinolinate => NAD (module M00115, complete in this genome)
1. L-Aspartate => Iminoaspartate. L-Aspartate + Oxygen <=> Iminoaspartate + Hydrogen peroxide (R00481, EC 1.4.3.16). Catalysed by L-aspartate oxidase: nadB (NFI80_13545).
2. Iminoaspartate => Quinolinate. Quinolinate + 2 H2O + Orthophosphate <=> Iminoaspartate + Glycerone phosphate (R04292, EC 2.5.1.72). Catalysed by quinolinate synthase: nadA (NFI80_13550).
3. Quinolinate => Nicotinate D-ribonucleotide. Nicotinate D-ribonucleotide + Diphosphate + CO2 <=> Quinolinate + 5-Phospho-alpha-D-ribose 1-diphosphate (R03348, EC 2.4.2.19). Catalysed by nicotinate-nucleotide pyrophosphorylase (carboxylating): nadC (NFI80_18070).
4. Nicotinate D-ribonucleotide => Deamino-NAD+. ATP + Nicotinate D-ribonucleotide <=> Diphosphate + Deamino-NAD+ (R03005, EC 2.7.7.18). Catalysed by nicotinate-nucleotide adenylyltransferase: nadD (NFI80_18420).
5. Deamino-NAD+ => NAD+. ATP + Deamino-NAD+ + L-Glutamine + H2O <=> AMP + Diphosphate + NAD+ + L-Glutamate (R00257, EC 6.3.5.1). Catalysed by NAD+ synthase (glutamine-hydrolysing): nadE (NFI80_23285).

Coenzyme A biosynthesis, pantothenate => CoA (module M00120, complete in this genome)
1. Pantothenate => D-4'-Phosphopantothenate. ATP + Pantothenate <=> ADP + D-4'-Phosphopantothenate (R03018, EC 2.7.1.33). Catalysed by type III pantothenate kinase: NFI80_01255, NFI80_16755.
2. D-4'-Phosphopantothenate => (R)-4'-Phosphopantothenoyl-L-cysteine. CTP + D-4'-Phosphopantothenate + L-Cysteine <=> CMP + Diphosphate + (R)-4'-Phosphopantothenoyl-L-cysteine (R04231, EC 6.3.2.5). Catalysed by phosphopantothenoylcysteine decarboxylase / phosphopantothenate---cysteine ligase: coaBC (NFI80_01300).
3. (R)-4'-Phosphopantothenoyl-L-cysteine => Pantetheine 4'-phosphate. (R)-4'-Phosphopantothenoyl-L-cysteine <=> Pantetheine 4'-phosphate + CO2 (R03269, EC 4.1.1.36). Catalysed by phosphopantothenoylcysteine decarboxylase / phosphopantothenate---cysteine ligase: coaBC.
4. Pantetheine 4'-phosphate => Dephospho-CoA. ATP + Pantetheine 4'-phosphate <=> Diphosphate + Dephospho-CoA (R03035, EC 2.7.7.3). Catalysed by pantetheine-phosphate adenylyltransferase: coaD (NFI80_10030).
5. Dephospho-CoA => CoA. ATP + Dephospho-CoA <=> ADP + CoA (R00130, EC 2.7.1.24). Catalysed by dephospho-CoA kinase: coaE (NFI80_12580).

Adenine ribonucleotide biosynthesis, IMP => ADP,ATP (module M00049, complete in this genome)
1. IMP => N6-(1,2-Dicarboxyethyl)-AMP. GTP + IMP + L-Aspartate <=> GDP + Orthophosphate + N6-(1,2-Dicarboxyethyl)-AMP (R01135, EC 6.3.4.4). Catalysed by adenylosuccinate synthase: NFI80_14290.
2. N6-(1,2-Dicarboxyethyl)-AMP => AMP. N6-(1,2-Dicarboxyethyl)-AMP <=> Fumarate + AMP (R01083, EC 4.3.2.2). Catalysed by adenylosuccinate lyase: purB (NFI80_19355).
3. AMP => ADP. ATP + AMP <=> 2 ADP (R00127, EC 2.7.4.3). Catalysed by adenylate kinase: NFI80_16990.
4. ADP => ATP. ATP + NDP <=> ADP + Nucleoside triphosphate (R00331, EC 2.7.4.6). Catalysed by nucleoside-diphosphate kinase: NFI80_15240.

Lipoic acid biosynthesis, plants and bacteria, octanoyl-ACP => dihydrolipoyl-E2/H (module M00881, complete in this genome)
1. Octanoyl-[acp] => [Lipoyl-carrier protein E2]-N6-octanoyl-L-lysine. Octanoyl-[acp] + Lipoyl-carrier protein E2 <=> [Lipoyl-carrier protein E2]-N6-octanoyl-L-lysine + Acyl-carrier protein (R12427, EC 2.3.1.181). Catalysed by lipoyl(octanoyl) transferase: lipB (NFI80_18945).
2. [Lipoyl-carrier protein E2]-N6-octanoyl-L-lysine => Enzyme N6-(dihydrolipoyl)lysine. [Lipoyl-carrier protein E2]-N6-octanoyl-L-lysine + [Fe-S] cluster scaffold protein carrying a [4Fe-4S]2+ cluster + 2 S-Adenosyl-L-methionine + 2 Reduced [2Fe-2S] ferredoxin + 8 H+ <=> Enzyme N6-(dihydrolipoyl)lysine + [Fe-S] cluster scaffold protein + 2 Hydrogen sulfide + 4 Fe2+ + 2 L-Methionine + 2 5'-Deoxyadenosine + 2 Oxidized [2Fe-2S] ferredoxin (R12423, EC 2.8.1.8). Catalysed by lipoyl synthase: lipA (NFI80_21455).
3. From the substrate of step 1: Octanoyl-[acp] => [Glycine cleavage system H]-N6-octanoyl-L-lysine. Octanoyl-[acp] + Glycine cleavage system H <=> [Glycine cleavage system H]-N6-octanoyl-L-lysine + Acyl-carrier protein (R12428, EC 2.3.1.181). Catalysed by lipoyl(octanoyl) transferase: lipB.
4. [Glycine cleavage system H]-N6-octanoyl-L-lysine => Dihydrolipoylprotein. [Glycine cleavage system H]-N6-octanoyl-L-lysine + [Fe-S] cluster scaffold protein carrying a [4Fe-4S]2+ cluster + 2 S-Adenosyl-L-methionine + 2 Reduced [2Fe-2S] ferredoxin + 8 H+ <=> Dihydrolipoylprotein + [Fe-S] cluster scaffold protein + 2 Hydrogen sulfide + 4 Fe2+ + 2 L-Methionine + 2 5'-Deoxyadenosine + 2 Oxidized [2Fe-2S] ferredoxin (R12424, EC 2.8.1.8). Catalysed by lipoyl synthase: lipA.

Riboflavin biosynthesis, plants and bacteria, GTP => riboflavin/FMN/FAD (module M00125, partly present)
1. GTP => 2,5-Diamino-6-(5-phospho-D-ribosylamino)pyrimidin-4(3H)-one. GTP + 4 H2O <=> Formate + 2,5-Diamino-6-(5-phospho-D-ribosylamino)pyrimidin-4(3H)-one + 2 Orthophosphate (R00425, EC 3.5.4.25). Catalysed by 3,4-dihydroxy 2-butanone 4-phosphate synthase / GTP cyclohydrolase II: NFI80_17525.
2. 2,5-Diamino-6-(5-phospho-D-ribosylamino)pyrimidin-4(3H)-one => 5-Amino-6-(5'-phosphoribosylamino)uracil. 2,5-Diamino-6-(5-phospho-D-ribosylamino)pyrimidin-4(3H)-one + H2O <=> 5-Amino-6-(5'-phosphoribosylamino)uracil + Ammonia (R03459, EC 3.5.4.26). Catalysed by diaminohydroxyphosphoribosylaminopyrimidine deaminase / 5-amino-6-(5-phosphoribosylamino)uracil reductase: ribD (NFI80_15530).
3. 5-Amino-6-(5'-phosphoribosylamino)uracil => 5-Amino-6-(5'-phospho-D-ribitylamino)uracil. 5-Amino-6-(5'-phospho-D-ribitylamino)uracil + NADP+ <=> 5-Amino-6-(5'-phosphoribosylamino)uracil + NADPH + H+ (R03458, EC 1.1.1.193). Catalysed by diaminohydroxyphosphoribosylaminopyrimidine deaminase / 5-amino-6-(5-phosphoribosylamino)uracil reductase: ribD.
4. 5-Amino-6-(5'-phospho-D-ribitylamino)uracil => 5-Amino-6-(1-D-ribitylamino)uracil. Reaction R07280. No gene is listed for this step.
5. New starting compound: D-Ribulose 5-phosphate => L-3,4-Dihydroxybutan-2-one 4-phosphate. D-Ribulose 5-phosphate <=> L-3,4-Dihydroxybutan-2-one 4-phosphate + Formate (R07281, EC 4.1.99.12). Catalysed by 3,4-dihydroxy 2-butanone 4-phosphate synthase / GTP cyclohydrolase II: NFI80_17525.
6. 5-Amino-6-(1-D-ribitylamino)uracil + L-3,4-Dihydroxybutan-2-one 4-phosphate => 6,7-Dimethyl-8-(D-ribityl)lumazine. 5-Amino-6-(1-D-ribitylamino)uracil + L-3,4-Dihydroxybutan-2-one 4-phosphate <=> 6,7-Dimethyl-8-(D-ribityl)lumazine + 2 H2O + Orthophosphate (R04457, EC 2.5.1.78). Catalysed by 6,7-dimethyl-8-ribityllumazine synthase: ribH (NFI80_18465).
7. 6,7-Dimethyl-8-(D-ribityl)lumazine => Riboflavin. 2 6,7-Dimethyl-8-(D-ribityl)lumazine <=> Riboflavin + 5-Amino-6-(1-D-ribitylamino)uracil (R00066, EC 2.5.1.9). Catalysed by riboflavin synthase: NFI80_22845.
8. Riboflavin => FMN. ATP + Riboflavin <=> ADP + FMN (R00549, EC 2.7.1.26). Catalysed by riboflavin kinase / FMN adenylyltransferase: NFI80_06130.
9. FMN => FAD. ATP + FMN <=> Diphosphate + FAD (R00161, EC 2.7.7.2). Catalysed by riboflavin kinase / FMN adenylyltransferase: NFI80_06130.

Menaquinone biosynthesis, chorismate (+ polyprenyl-PP) => menaquinol (module M00116, partly present)
1. Chorismate <=> Isochorismate. Reaction R01717. No gene is listed for this step.
2. Isochorismate => 2-Succinyl-5-enolpyruvyl-6-hydroxy-3-cyclohexene-1-carboxylate. Isochorismate + 2-Oxoglutarate <=> 2-Succinyl-5-enolpyruvyl-6-hydroxy-3-cyclohexene-1-carboxylate + CO2 (R08165, EC 2.2.1.9). Catalysed by 2-succinyl-5-enolpyruvyl-6-hydroxy-3-cyclohexene-1-carboxylate synthase: menD (NFI80_06560).
3. 2-Succinyl-5-enolpyruvyl-6-hydroxy-3-cyclohexene-1-carboxylate => (1R,6R)-6-Hydroxy-2-succinylcyclohexa-2,4-diene-1-carboxylate. Reaction R08166. No gene is listed for this step.
4. (1R,6R)-6-Hydroxy-2-succinylcyclohexa-2,4-diene-1-carboxylate => 2-Succinylbenzoate. 2-Succinylbenzoate + H2O <=> (1R,6R)-6-Hydroxy-2-succinylcyclohexa-2,4-diene-1-carboxylate (R04031, EC 4.2.1.113). Catalysed by o-succinylbenzoate synthase: NFI80_03540.
5. 2-Succinylbenzoate => 2-Succinylbenzoyl-CoA. ATP + 2-Succinylbenzoate + CoA <=> AMP + Diphosphate + 2-Succinylbenzoyl-CoA (R04030, EC 6.2.1.26). Catalysed by o-succinylbenzoate---CoA ligase: NFI80_04845.
6. 2-Succinylbenzoyl-CoA => 1,4-Dihydroxy-2-naphthoyl-CoA. 2-Succinylbenzoyl-CoA <=> 1,4-Dihydroxy-2-naphthoyl-CoA + H2O (R07263, EC 4.1.3.36). Catalysed by naphthoate synthase: menB (NFI80_04840).
7. 1,4-Dihydroxy-2-naphthoyl-CoA => 1,4-Dihydroxy-2-naphthoate. 1,4-Dihydroxy-2-naphthoyl-CoA + H2O <=> 1,4-Dihydroxy-2-naphthoate + CoA (R07262, EC 3.1.2.28). Catalysed by 1,4-dihydroxy-2-naphthoyl-CoA hydrolase: NFI80_11615.
8. 1,4-Dihydroxy-2-naphthoate + all-trans-Polyprenyl diphosphate => Demethylmenaquinol. all-trans-Polyprenyl diphosphate + 1,4-Dihydroxy-2-naphthoate <=> Demethylmenaquinol + Diphosphate + CO2 (R10757, EC 2.5.1.74). Catalysed by 1,4-dihydroxy-2-naphthoate polyprenyltransferase: NFI80_24075.
9. Demethylmenaquinol => Menaquinol. Demethylmenaquinol + S-Adenosyl-L-methionine <=> Menaquinol + S-Adenosyl-L-homocysteine (R09736, EC 2.1.1.163). Catalysed by demethylmenaquinone methyltransferase / 2-methoxy-6-polyprenyl-1,4-benzoquinol methylase: ubiE (NFI80_17295).

Siroheme biosynthesis, glutamyl-tRNA => siroheme (module M00846, partly present)
1. L-Glutamyl-tRNA(Glu) => (S)-4-Amino-5-oxopentanoate. Reaction R04109 (hemA), as in step 2 of module M00121.
2. (S)-4-Amino-5-oxopentanoate => 5-Aminolevulinate. Reaction R02272 (hemL), as in step 3 of module M00121.
3. 5-Aminolevulinate => Porphobilinogen. Reaction R00036 (hemB), as in step 4 of module M00121.
4. Porphobilinogen => Hydroxymethylbilane. Reaction R00084 (hemC), as in step 5 of module M00121.
5. Hydroxymethylbilane => Uroporphyrinogen III. Reaction R03165 (NFI80_22900), as in step 6 of module M00121.
6. Uroporphyrinogen III => Precorrin 2. 2 S-Adenosyl-L-methionine + Uroporphyrinogen III <=> 2 S-Adenosyl-L-homocysteine + Precorrin 2 (R03194, EC 2.1.1.107). Catalysed by uroporphyrin-III C-methyltransferase: cobA (NFI80_04565), cobA (NFI80_24370).
7. Precorrin 2 => Sirohydrochlorin. Precorrin 2 + NAD+ <=> Sirohydrochlorin + NADH + H+ (R03947, EC 1.3.1.76). Catalysed by precorrin-2 dehydrogenase: NFI80_13300.
8. Sirohydrochlorin => Siroheme. Reaction R02864. No gene is listed for this step.

De novo pyrimidine biosynthesis, glutamine (+ PRPP) => UMP (module M00051, partly present)
1. L-Glutamine => Carbamoyl phosphate. 2 ATP + L-Glutamine + HCO3- + H2O <=> 2 ADP + Orthophosphate + L-Glutamate + Carbamoyl phosphate (R00575, EC 6.3.5.5). Catalysed by carbamoyl-phosphate synthase large subunit: carB (NFI80_03065); carbamoyl-phosphate synthase small subunit: carA (NFI80_15290).
2. Carbamoyl phosphate => N-Carbamoyl-L-aspartate. Carbamoyl phosphate + L-Aspartate <=> Orthophosphate + N-Carbamoyl-L-aspartate (R01397, EC 2.1.3.2). Catalysed by aspartate carbamoyltransferase catalytic subunit: NFI80_24190.
3. N-Carbamoyl-L-aspartate => (S)-Dihydroorotate. (S)-Dihydroorotate + H2O <=> N-Carbamoyl-L-aspartate (R01993, EC 3.5.2.3). Catalysed by dihydroorotase: NFI80_03175, NFI80_03230, NFI80_14825, NFI80_19005, NFI80_20795, NFI80_20800.
4. (S)-Dihydroorotate => Orotate. (S)-Dihydroorotate + Quinone <=> Orotate + Hydroquinone (R01868, EC 1.3.5.2). Catalysed by dihydroorotate dehydrogenase: NFI80_21520.
5. Orotate + 5-Phospho-alpha-D-ribose 1-diphosphate => Orotidine 5'-phosphate. Orotidine 5'-phosphate + Diphosphate <=> Orotate + 5-Phospho-alpha-D-ribose 1-diphosphate (R01870, EC 2.4.2.10). Catalysed by orotate phosphoribosyltransferase: pyrE (NFI80_10015).
6. Orotidine 5'-phosphate => UMP. Orotidine 5'-phosphate <=> UMP + CO2 (R00965, EC 4.1.1.23). Catalysed by orotidine-5'-phosphate decarboxylase: pyrF (NFI80_22650).

Pimeloyl-ACP biosynthesis, BioC-BioH pathway, malonyl-ACP => pimeloyl-ACP (module M00572, partly present)
1. Malonyl-[acyl-carrier protein] => Malonyl-[acp] methyl ester. Reaction R09543. No gene is listed for this step.
2. Malonyl-[acp] methyl ester => 3-Ketoglutaryl-[acp] methyl ester. Malonyl-[acp] methyl ester + Malonyl-[acyl-carrier protein] <=> 3-Ketoglutaryl-[acp] methyl ester + CO2 + Acyl-carrier protein (R10115, EC 2.3.1.179, 2.3.1.41). Catalysed by 3-oxoacyl-[acyl-carrier-protein] synthase I: NFI80_09295, NFI80_09310, NFI80_09335, NFI80_25125; 3-oxoacyl-[acyl-carrier-protein] synthase II: fabF (NFI80_17915), fabF (NFI80_23185).
3. 3-Ketoglutaryl-[acp] methyl ester => 3-Hydroxyglutaryl-[acp] methyl ester. 3-Ketoglutaryl-[acp] methyl ester + NADPH + H+ <=> 3-Hydroxyglutaryl-[acp] methyl ester + NADP+ (R10116, EC 1.1.1.100). Catalysed by 3-oxoacyl-[acyl-carrier protein] reductase: NFI80_00810, fabG (NFI80_09340), NFI80_14380, NFI80_22070, fabG (NFI80_24475).
4. 3-Hydroxyglutaryl-[acp] methyl ester => Enoylglutaryl-[acp] methyl ester. Reaction R10117. No gene is listed for this step.
5. Enoylglutaryl-[acp] methyl ester => Glutaryl-[acp] methyl ester. Enoylglutaryl-[acp] methyl ester + NADPH + H+ <=> Glutaryl-[acp] methyl ester + NADP+ (R10118, EC 1.3.1.10). Catalysed by enoyl-[acyl-carrier protein] reductase I: NFI80_19215.
6. Glutaryl-[acp] methyl ester => 3-Ketopimeloyl-[acp] methyl ester. Glutaryl-[acp] methyl ester + Malonyl-[acyl-carrier protein] <=> 3-Ketopimeloyl-[acp] methyl ester + CO2 + Acyl-carrier protein (R10119, EC 2.3.1.179, 2.3.1.41). Catalysed by 3-oxoacyl-[acyl-carrier-protein] synthase I: NFI80_09295, NFI80_09310, NFI80_09335, NFI80_25125; 3-oxoacyl-[acyl-carrier-protein] synthase II: fabF.
7. 3-Ketopimeloyl-[acp] methyl ester => 3-Hydroxypimeloyl-[acp] methyl ester. 3-Ketopimeloyl-[acp] methyl ester + NADPH + H+ <=> 3-Hydroxypimeloyl-[acp] methyl ester + NADP+ (R10120, EC 1.1.1.100). Catalysed by 3-oxoacyl-[acyl-carrier protein] reductase: NFI80_00810, fabG, NFI80_14380, NFI80_22070.
8. 3-Hydroxypimeloyl-[acp] methyl ester => Enoylpimeloyl-[acp] methyl ester. Reaction R10121. No gene is listed for this step.
9. Enoylpimeloyl-[acp] methyl ester => Pimeloyl-[acyl-carrier protein] methyl ester. Enoylpimeloyl-[acp] methyl ester + NADPH + H+ <=> Pimeloyl-[acyl-carrier protein] methyl ester + NADP+ (R10122, EC 1.3.1.10). Catalysed by enoyl-[acyl-carrier protein] reductase I: NFI80_19215.
10. Pimeloyl-[acyl-carrier protein] methyl ester => Pimeloyl-[acyl-carrier protein]. Reaction R09725. No gene is listed for this step.

Thiamine biosynthesis, prokaryotes, AIR (+ DXP/tyrosine) => TMP/TPP (module M00127, partly present)
1. Sulfur-carrier protein => Adenylyl-[sulfur-carrier protein]. Reaction R07459. No gene is listed for this step.
2. Adenylyl-[sulfur-carrier protein] => Thiocarboxy-[sulfur-carrier protein]. Reaction R07461. No gene is listed for this step.
3. New starting compound: L-Tyrosine => Iminoglycine. L-Tyrosine + S-Adenosyl-L-methionine + Reduced acceptor <=> Iminoglycine + 4-Cresol + 5'-Deoxyadenosine + L-Methionine + Acceptor (R10246, EC 4.1.99.19). Catalysed by 2-iminoacetate synthase: thiH (NFI80_03135).
4. 1-Deoxy-D-xylulose 5-phosphate + Iminoglycine + Thiocarboxy-[sulfur-carrier protein] => 2-[(2R,5Z)-2-Carboxy-4-methylthiazol-5(2H)-ylidene]ethyl phosphate. 1-Deoxy-D-xylulose 5-phosphate + Iminoglycine + Thiocarboxy-[sulfur-carrier protein] <=> 2-[(2R,5Z)-2-Carboxy-4-methylthiazol-5(2H)-ylidene]ethyl phosphate + Sulfur-carrier protein + 2 H2O (R10247, EC 2.8.1.10). Catalysed by thiazole synthase: NFI80_03140.
5. 2-[(2R,5Z)-2-Carboxy-4-methylthiazol-5(2H)-ylidene]ethyl phosphate => 2-(2-Carboxy-4-methylthiazol-5-yl)ethyl phosphate. Reaction R09977. No gene is listed for this step.
6. New starting compound: Aminoimidazole ribotide => 4-Amino-2-methyl-5-(phosphooxymethyl)pyrimidine. Aminoimidazole ribotide + S-Adenosyl-L-methionine <=> 4-Amino-2-methyl-5-(phosphooxymethyl)pyrimidine + 5'-Deoxyadenosine + L-Methionine + Formate + CO (R03472, EC 4.1.99.17). Catalysed by phosphomethylpyrimidine synthase: thiC (NFI80_03150).
7. 4-Amino-2-methyl-5-(phosphooxymethyl)pyrimidine => 4-Amino-5-hydroxymethyl-2-methylpyrimidine diphosphate. ATP + 4-Amino-2-methyl-5-(phosphooxymethyl)pyrimidine <=> ADP + 4-Amino-5-hydroxymethyl-2-methylpyrimidine diphosphate (R04509, EC 2.7.4.7). Catalysed by hydroxymethylpyrimidine/phosphomethylpyrimidine kinase: thiD (NFI80_13045).
8. 4-Amino-5-hydroxymethyl-2-methylpyrimidine diphosphate + 2-(2-Carboxy-4-methylthiazol-5-yl)ethyl phosphate => Thiamin monophosphate. Reaction R10712. No gene is listed for this step.
9. Thiamin monophosphate => Thiamin diphosphate. ATP + Thiamin monophosphate <=> ADP + Thiamin diphosphate (R00617, EC 2.7.4.16). Catalysed by thiamine-monophosphate kinase: thiL (NFI80_19455).

Ascorbate biosynthesis, animals, glucose-1P => ascorbate (module M00129, partly present)
1. D-Glucose 1-phosphate => UDP-glucose. UTP + D-Glucose 1-phosphate <=> Diphosphate + UDP-glucose (R00289, EC 2.7.7.9). Catalysed by UTP--glucose-1-phosphate uridylyltransferase: galU (NFI80_14050).
2. UDP-glucose => UDP-glucuronate. UDP-glucose + H2O + 2 NAD+ <=> UDP-glucuronate + 2 NADH + 2 H+ (R00286, EC 1.1.1.22). Catalysed by UDPglucose 6-dehydrogenase: NFI80_22475.
3. UDP-glucuronate => beta-D-Glucuronoside. Reaction R01383. No gene is listed for this step.
4. beta-D-Glucuronoside => D-Glucuronate. H2O + beta-D-Glucuronoside <=> D-Glucuronate + Alcohol (R01478, EC 3.2.1.31). Catalysed by beta-glucuronidase: NFI80_24410.
5. D-Glucuronate => L-Gulonate. Reaction R01481. No gene is listed for this step.
6. L-Gulonate => L-Gulono-1,4-lactone. L-Gulono-1,4-lactone + H2O <=> L-Gulonate (R02933, EC 3.1.1.17). Catalysed by gluconolactonase: NFI80_03285, NFI80_13460.
7. L-Gulono-1,4-lactone => Ascorbate. Reaction R03184 then R00647 or R10053. No gene is listed for this step.

Pantothenate biosynthesis, valine/L-aspartate => pantothenate (module M00119, partly present)
1. L-Valine <=> 3-Methyl-2-oxobutanoic acid. L-Valine + 2-Oxoglutarate <=> 3-Methyl-2-oxobutanoic acid + L-Glutamate (R01214, EC 2.6.1.42). Catalysed by branched-chain amino acid aminotransferase: NFI80_21020.
2. 3-Methyl-2-oxobutanoic acid => 2-Dehydropantoate. 5,10-Methylenetetrahydrofolate + 3-Methyl-2-oxobutanoic acid + H2O <=> Tetrahydrofolate + 2-Dehydropantoate (R01226, EC 2.1.2.11). Catalysed by 3-methyl-2-oxobutanoate hydroxymethyltransferase: panB (NFI80_18720).
3. 2-Dehydropantoate => (R)-Pantoate. Reaction R02472. No gene is listed for this step.
4. New starting compound: L-Aspartate => beta-Alanine. L-Aspartate <=> beta-Alanine + CO2 (R00489, EC 4.1.1.11). Catalysed by aspartate 1-decarboxylase: NFI80_14415.
5. (R)-Pantoate + beta-Alanine => Pantothenate. ATP + (R)-Pantoate + beta-Alanine <=> AMP + Diphosphate + Pantothenate (R02473, EC 6.3.2.1). Catalysed by pantoate--beta-alanine ligase: panC (NFI80_14405).

Molybdenum cofactor biosynthesis, GTP => molybdenum cofactor (module M00880, partly present)
1. GTP => (8S)-3',8-Cyclo-7,8-dihydroguanosine 5'-triphosphate. GTP + S-Adenosyl-L-methionine + Reduced acceptor <=> (8S)-3',8-Cyclo-7,8-dihydroguanosine 5'-triphosphate + 5'-Deoxyadenosine + L-Methionine + Acceptor (R09394, EC 4.1.99.22). Catalysed by GTP 3',8-cyclase: moaA (NFI80_22120).
2. (8S)-3',8-Cyclo-7,8-dihydroguanosine 5'-triphosphate => Precursor Z. (8S)-3',8-Cyclo-7,8-dihydroguanosine 5'-triphosphate + H2O <=> Precursor Z + Diphosphate (R11372, EC 4.6.1.17). Catalysed by cyclic pyranopterin monophosphate synthase: moaCB (NFI80_22115).
3. Precursor Z => Molybdopterin. Precursor Z + 2 Thiocarboxy-[sulfur-carrier protein] <=> Molybdopterin + 2 Sulfur-carrier protein (R09395, EC 2.8.1.12). Catalysed by molybdopterin synthase catalytic subunit: NFI80_22110.
4. Molybdopterin => Adenylated molybdopterin. Reaction R09726. No gene is listed for this step.
5. Adenylated molybdopterin => Molybdoenzyme molybdenum cofactor. Adenylated molybdopterin + Molybdate <=> Molybdoenzyme molybdenum cofactor + AMP + H2O (R09735, EC 2.10.1.1). Catalysed by molybdopterin molybdotransferase: NFI80_22100.

C1-unit interconversion, prokaryotes (module M00140, partly present)
1. Tetrahydrofolate => 5,10-Methylenetetrahydrofolate. 5,10-Methylenetetrahydrofolate + Glycine + H2O <=> Tetrahydrofolate + L-Serine (R00945, EC 2.1.2.1). Catalysed by glycine hydroxymethyltransferase: NFI80_18475.
2. 5,10-Methylenetetrahydrofolate <=> 5,10-Methenyltetrahydrofolate. 5,10-Methylenetetrahydrofolate + NADP+ <=> 5,10-Methenyltetrahydrofolate + NADPH (R01220, EC 1.5.1.5). Catalysed by methylenetetrahydrofolate dehydrogenase (NADP+) / methenyltetrahydrofolate cyclohydrolase: NFI80_04860.
3. 5,10-Methenyltetrahydrofolate <=> 10-Formyltetrahydrofolate. 5,10-Methenyltetrahydrofolate + H2O <=> 10-Formyltetrahydrofolate + H+ (R01655, EC 3.5.4.9). Catalysed by methylenetetrahydrofolate dehydrogenase (NADP+) / methenyltetrahydrofolate cyclohydrolase: NFI80_04860.
4. 10-Formyltetrahydrofolate => Tetrahydrofolate. Reaction R00943. No gene is listed for this step.

Further reactions
  2-Methoxy-6-all-trans-polyprenyl-1,4-benzoquinol => 5-Methoxy-2-methyl-3-(all-trans-polyprenyl)benzene-1,4-diol. S-Adenosyl-L-methionine + 2-Methoxy-6-all-trans-polyprenyl-1,4-benzoquinol <=> S-Adenosyl-L-homocysteine + 5-Methoxy-2-methyl-3-(all-trans-polyprenyl)benzene-1,4-diol (R09737, EC 2.1.1.201). Catalysed by demethylmenaquinone methyltransferase / 2-methoxy-6-polyprenyl-1,4-benzoquinol methylase: ubiE.
  Cob(II)yrinate a,c diamide => Adenosyl cobyrinate a,c diamide. 2 ATP + 2 Cob(II)yrinate a,c diamide + [Reduced NADPH---hemoprotein reductase] <=> 2 Triphosphate + 2 Adenosyl cobyrinate a,c diamide + [Oxidized NADPH---hemoprotein reductase] (R12184, EC 2.5.1.17). Catalysed by cob(I)alamin adenosyltransferase: NFI80_21025.
  Coproporphyrin III => Fe-coproporphyrin III. Fe-coproporphyrin III + 2 H+ <=> Coproporphyrin III + Fe2+ (R11329, EC 4.99.1.9). Catalysed by protoporphyrin/coproporphyrin ferrochelatase: hemH.
  2-Oxo-3-hydroxy-4-phosphobutanoate <=> O-Phospho-4-hydroxy-L-threonine. O-Phospho-4-hydroxy-L-threonine + 2-Oxoglutarate <=> 2-Oxo-3-hydroxy-4-phosphobutanoate + L-Glutamate (R05085, EC 2.6.1.52). Catalysed by phosphoserine aminotransferase: NFI80_13750.
  3-Amino-2-oxopropyl phosphate => Pyridoxine phosphate. 3-Amino-2-oxopropyl phosphate + 1-Deoxy-D-xylulose 5-phosphate <=> Pyridoxine phosphate + Orthophosphate + 2 H2O (R05838, EC 2.6.99.2). Catalysed by pyridoxine 5-phosphate synthase: NFI80_13575.
  Pyridoxine phosphate => Pyridoxal phosphate. Pyridoxine phosphate + Oxygen <=> Hydrogen peroxide + Pyridoxal phosphate (R00278, EC 1.4.3.5). Catalysed by pyridoxamine 5'-phosphate oxidase: pdxH (NFI80_05835).
  Thiamin monophosphate => Thiamine. Thiamin monophosphate + H2O <=> Thiamine + Orthophosphate (R02135, EC 3.1.3.1). Catalysed by alkaline phosphatase: NFI80_08325.
  Thiamine => Thiamin diphosphate. ATP + Thiamine <=> AMP + Thiamin diphosphate (R00619, EC 2.7.6.2). Catalysed by thiamine pyrophosphokinase: NFI80_14915.
  Phosphoenolpyruvate => (2R)-O-Phospho-3-sulfolactate. (2R)-O-Phospho-3-sulfolactate <=> Sulfite + Phosphoenolpyruvate (R07476, EC 4.4.1.19). Catalysed by phosphosulfolactate synthase: NFI80_14930.
  (2R)-O-Phospho-3-sulfolactate => (2R)-3-Sulfolactate. (2R)-O-Phospho-3-sulfolactate + H2O <=> (2R)-3-Sulfolactate + Orthophosphate (R05789, EC 3.1.3.71). Catalysed by 2-phosphosulfolactate phosphatase: NFI80_14445.
  Chorismate => 4-Amino-4-deoxychorismate. Chorismate + L-Glutamine <=> 4-Amino-4-deoxychorismate + L-Glutamate (R01716, EC 2.6.1.85). Catalysed by para-aminobenzoate synthetase component I: NFI80_20640.
  4-Amino-4-deoxychorismate => 4-Aminobenzoate. 4-Amino-4-deoxychorismate <=> 4-Aminobenzoate + Pyruvate (R05553, EC 4.1.3.38). Catalysed by 4-amino-4-deoxychorismate lyase: NFI80_20635.
  Heme => Heme O. Heme + H2O + trans,trans-Farnesyl diphosphate <=> Heme O + Diphosphate (R07411, EC 2.5.1.141). Catalysed by heme o synthase: cyoE (NFI80_19975).
  Heme O => Heme A. Heme O + H2O + 2 Acceptor <=> Heme A + 2 Reduced acceptor (R07412, EC 1.17.99.9). Catalysed by heme a synthase: NFI80_19970.
  GTP => 7,8-Dihydroneopterin 3'-triphosphate. GTP + H2O <=> 7,8-Dihydroneopterin 3'-triphosphate + Formate (R00424, EC 3.5.4.16). Catalysed by GTP cyclohydrolase IA: folE.
  7,8-Dihydroneopterin 3'-triphosphate => 6-Pyruvoyltetrahydropterin. 7,8-Dihydroneopterin 3'-triphosphate <=> 6-Pyruvoyltetrahydropterin + Triphosphate (R04286, EC 4.2.3.12). Catalysed by 6-pyruvoyltetrahydropterin/6-carboxytetrahydropterin synthase: NFI80_05405, NFI80_24560.
  NAD+ => NADP+. ATP + NAD+ <=> ADP + NADP+ (R00104, EC 2.7.1.23). Catalysed by NAD+ kinase: NFI80_18020.
  Dihydrofolate <=> Folate. Dihydrofolate + NAD+ <=> Folate + NADH + H+ (R02235, EC 1.5.1.3). Catalysed by dihydrofolate reductase: NFI80_13135, NFI80_15840.
  Folate => Tetrahydrofolate. Tetrahydrofolate + 2 NAD+ <=> Folate + 2 NADH + 2 H+ (R00937, EC 1.5.1.3). Catalysed by dihydrofolate reductase: NFI80_13135, NFI80_15840.
  Tetrahydrofolate <=> THF-L-glutamate. ATP + Tetrahydrofolate + L-Glutamate <=> ADP + Orthophosphate + THF-L-glutamate (R00942, EC 6.3.2.17). Catalysed by dihydrofolate synthase / folylpolyglutamate synthase: NFI80_06525.
  Folate => Tetrahydrofolate. Tetrahydrofolate + 2 NADP+ <=> Folate + 2 NADPH + 2 H+ (R00940, EC 1.5.1.3). Catalysed by dihydrofolate reductase: NFI80_13135, NFI80_15840.
  Dihydrofolate <=> Folate. Dihydrofolate + NADP+ <=> Folate + NADPH + H+ (R02236, EC 1.5.1.3). Catalysed by dihydrofolate reductase: NFI80_13135, NFI80_15840.
  4-Amino-5-hydroxymethyl-2-methylpyrimidine => 4-Amino-2-methyl-5-(phosphooxymethyl)pyrimidine. ATP + 4-Amino-5-hydroxymethyl-2-methylpyrimidine <=> ADP + 4-Amino-2-methyl-5-(phosphooxymethyl)pyrimidine (R03471, EC 2.7.1.49). Catalysed by hydroxymethylpyrimidine/phosphomethylpyrimidine kinase: thiD.
  Enzyme N6-(dihydrolipoyl)lysine <=> Enzyme N6-(lipoyl)lysine. Enzyme N6-(dihydrolipoyl)lysine + NAD+ <=> Enzyme N6-(lipoyl)lysine + NADH + H+ (R07618, EC 1.8.1.4). Catalysed by dihydrolipoyl dehydrogenase: lpdA (NFI80_17550).
  L-Methionine => S-Adenosyl-L-methionine. Orthophosphate + Diphosphate + S-Adenosyl-L-methionine <=> ATP + L-Methionine + H2O (R00177, EC 2.5.1.6). Catalysed by S-adenosylmethionine synthetase: metK (NFI80_21450).
  Nicotinate => Nicotinate D-ribonucleotide. Nicotinate D-ribonucleotide + Diphosphate + ADP + Orthophosphate <=> Nicotinate + 5-Phospho-alpha-D-ribose 1-diphosphate + ATP + H2O + H+ (R01724, EC 6.3.4.21). Catalysed by nicotinate phosphoribosyltransferase: NFI80_12655.
  Cob(I)alamin => Cobamide coenzyme. ATP + Cob(I)alamin <=> Triphosphate + Cobamide coenzyme (R01492, EC 2.5.1.17). Catalysed by cob(I)alamin adenosyltransferase: NFI80_21025.
  L-Cysteine => [Enzyme]-S-sulfanylcysteine. [Enzyme]-cysteine + L-Cysteine <=> [Enzyme]-S-sulfanylcysteine + L-Alanine (R07460, EC 2.8.1.7). Catalysed by cysteine desulfurase: NFI80_01215, NFI80_09560, NFI80_15065.
  7,8-Dihydrobiopterin => Tetrahydrobiopterin. Tetrahydrobiopterin + NADP+ <=> 7,8-Dihydrobiopterin + NADPH + H+ (R11765, EC 1.5.1.3). Catalysed by dihydrofolate reductase: NFI80_13135, NFI80_15840.
  THF-polyglutamate <=> THF-polyglutamate. ATP + THF-polyglutamate(n) + L-Glutamate <=> ADP + Orthophosphate + THF-polyglutamate(n+1) (R04241, EC 6.3.2.17). Catalysed by dihydrofolate synthase / folylpolyglutamate synthase: NFI80_06525.

Modules complete in this genome
  Tetrahydrofolate biosynthesis, GTP => THF (M00126)
  Adenine ribonucleotide biosynthesis, IMP => ADP,ATP (M00049)
  Pyrimidine ribonucleotide biosynthesis, UMP => UDP/UTP,CDP/CTP (M00052)
  NAD biosynthesis, aspartate => quinolinate => NAD (M00115)
  Coenzyme A biosynthesis, pantothenate => CoA (M00120)
  Heme biosynthesis, plants and bacteria, glutamate => heme (M00121)
  Lipoic acid biosynthesis, plants and bacteria, octanoyl-ACP => dihydrolipoyl-E2/H (M00881)
